One subsystem of AGORA2 Acinetobacter pittii TG6411, a genome-scale metabolic model of Acinetobacter pittii TG6411, version 2.01: 3 reactions and 9 genes.

1. 3-Hydroxy-OPC4-CoA :NAD+ Oxidoreductase
   3-Hydroxy-OPC4-CoA + NAD+ <=> 3-Oxo-OPC4-CoA + H+ + NADH  (cytosol)
   Genes: WP_017399765.1 or B801_RS0116395 or WP_017399683.1 or B801_RS0111840 or B801_RS0100770 or B801_RS0106485 or B801_RS0102750 or WP_017399136.1 or WP_017400279.1

2. 3-Hydroxy-OPC6-CoA:NAD+ Oxidoreductase
   3-Hydroxy-OPC6-CoA + NAD+ <=> 3-Oxo-OPC6-CoA + H+ + NADH  (cytosol)
   Genes: B801_RS0116395 or WP_017399765.1 or WP_017399683.1 or B801_RS0111840 or B801_RS0100770 or WP_017400279.1 or B801_RS0106485 or B801_RS0102750 or WP_017399136.1

3. 3-Hydroxy-OPC8-CoA:NAD+ Oxidoreductase
   3-Hydroxy-OPC8-CoA + NAD+ <=> 3-Oxo-OPC8-CoA + H+ + NADH  (cytosol)
   Genes: WP_017399683.1 or B801_RS0116395 or WP_017399765.1 or WP_017400279.1 or WP_017399136.1 or B801_RS0102750 or B801_RS0106485 or B801_RS0100770 or B801_RS0111840

Subsystem: Fatty acid biosynthesis